One subsystem of Model Exported from COBRA Toolbox (emilpaulitz/PCM), a genome-scale metabolic model of an organism or community that the file does not name: 4 reactions and 2 genes.

1. 5-Methyltetrahydropteroyltri-L-glutamate:L-homocysteine S-methyltransferase, EC 2.1.1.14
   Homocysteine + 5-Methyltetrahydropteroyltri-L-glutamate -> L-Methionine + Tetrahydropteroyltri-L-glutamate  (chloroplast)
   Genes: ATAre_2_5G28340

2. H-Ser kinase, EC 2.7.1.39
   Adenosine 5-triphosphate + Homoserine -> Adenosine 5-diphosphate + H+, proton + O-Phosphohomoserine  (chloroplast)
   Genes: ATAre_2_2G17340

3. R11100, EC 4.1.99.1, 4.1.99.2, 4.3.1.17, 4.3.3.8
   Dehydroalanine -> 2-Iminopropanoate  (chloroplast)
   Note: Evidence and GPR from Uniprot or BRENDA

4. 2-iminopropanoate aminohydrolase, EC 3.5.99.10, 4.1.99.1, 4.1.99.2, 4.3.1.17
   H2O, water + 2-Iminopropanoate -> Ammonia + Pyruvate  (chloroplast)
   Note: Evidence and GPR from Uniprot or BRENDA

Subsystem: MetaCyc:L-methionine biosynthesis II